One subsystem of 1261061.4 (emmamglass/bacterialvaginosis_interactions), a genome-scale metabolic model of Gardnerella pickettii JCP7719: 4 reactions and 3 genes.
The model file names no subsystems; reactions are grouped by the subsystem or pathway that their identifiers have in BiGG, VMH, KEGG or MetaCyc, so a group may be only a fragment of its pathway.
The model names genes by KEGG entries, such as gvh:HMPREF9231_0570. These are probably homologs, not this organism's own genes.

1. 4-Hydroxybutanoate:NAD+ oxidoreductase, EC 1.1.1.61, 1.2.1.16
   4-Oxobutanoate + NADH + H+ <=> 4-Hydroxybutanoate + NAD  (cytosol)
   Genes: gvh:HMPREF9231_0570

2. rxn02527, EC 1.1.1.-
   Butanal + NADH + H+ <=> n-Butanol + NAD  (cytosol)
   Genes: asx:CDL62_16360

3. ENZRXN-201-RXN, EC 1.1.1.-
   NADPH + H+ + Butanal <=> NADP + n-Butanol  (cytosol)
   Genes: asx:CDL62_16360

4. butanal dehydrogenase, EC 1.2.1.10, 1.2.1.57, 1.2.1.87
   NAD + CoA + Butanal <=> NADH + H+ + Butyryl-CoA  (cytosol)
   Genes: gvh:HMPREF9231_0240

Genes: gvh:HMPREF9231_0570, asx:CDL62_16360, gvh:HMPREF9231_0240

Subsystem: Butanoate metabolism